O-glycan metabolism in Homo sapiens
Subsystem of blankName (saracardoso/Metabolic_Models), a genome-scale metabolic model of Homo sapiens. It holds 19 reactions and 33 genes.

1. MAR07197
   [protein] + serine => [protein]-L-serine + H2O  (cytosol) Closed in the default model.

2. MAR07436, EC 2.4.1.41
   [protein]-L-serine + UDP-N-acetyl-D-galactosamine => H+ + Tn-antigen + UDP  (Golgi apparatus)
   Genes: GALNT16 or GALNTL5 or GALNT7 or GALNT18 or GALNT3 or GALNT12 or GALNT8 or GALNT15 or GALNT5 or GALNT6 or GALNT1 or GALNT2 or GALNT13 or GALNT14 or GALNT10 or GALNTL6 or GALNT11 or GALNT9 or GALNT17 or GALNT4 or POC1B-GALNT4

3. MAR07174, EC 2.4.1.147
   Tn-antigen + UDP-N-acetylglucosamine => core 3 + H+ + UDP  (Golgi apparatus)
   Genes: B3GNT6 Closed in the default model.

4. MAR07175, EC 2.4.1.148
   core 3 + UDP-N-acetylglucosamine => core 4 + H+ + UDP  (Golgi apparatus)
   Genes: GCNT3 or B3GNT6 Closed in the default model.

5. MAR07180, EC 2.4.1.102
   Tn-antigen + UDP-N-acetylglucosamine => G00031 + H+ + UDP  (Golgi apparatus)
   Genes: GCNT3 or GCNT4 or GCNT1 Closed in the default model.

6. MAR07181, EC 2.4.1.-
   G00031 + UDP-galactose => G00032 + H+ + UDP  (Golgi apparatus)
   Genes: B4GALT5 Closed in the default model.

7. MAR07183, EC 2.4.99.3
   CMP-N-acetylneuraminate + Tn-antigen => CMP + H+ + sialyl-Tn antigen  (Golgi apparatus)
   Genes: ST6GALNAC1

8. MAR07438, EC 2.4.1.122
   Tn-antigen + UDP-galactose => H+ + T-antigen + UDP  (Golgi apparatus)
   Genes: C1GALT1 or C1GALT1C1 Closed in the default model.

9. MAR07171, EC 2.4.99.4
   CMP-N-acetylneuraminate + T-antigen => CMP + H+ + sialyl-T antigen  (Golgi apparatus)
   Genes: ST3GAL1 or ST3GAL4 or ST3GAL2 Closed in the default model.

10. MAR07172, EC 2.4.99.3
   CMP-N-acetylneuraminate + sialyl-T antigen => CMP + disialyl-T antigen + H+  (Golgi apparatus)
   Genes: ST6GALNAC1 Closed in the default model.

11. MAR07440, EC 2.4.1.102
   T-antigen + UDP-N-acetylglucosamine => core 2 + H+ + UDP  (Golgi apparatus)
   Genes: GCNT3 or GCNT4 or GCNT1 Closed in the default model.

12. MAR08255, EC 2.4.1.-
   core 2 + UDP-N-acetylglucosamine => glcnac-alpha-1,4-core 2 + H+ + UDP  (Golgi apparatus)
   Genes: A4GNT Closed in the default model.

13. MAR08254, EC 2.4.1.-
   T-antigen + UDP-N-acetylglucosamine => glcnac-alpha-1,4-core 1 + H+ + UDP  (Golgi apparatus)
   Genes: A4GNT Closed in the default model.

14. MAR08256
   Tn-antigen + UDP-N-acetyl-D-galactosamine => core 5 + H+ + UDP  (Golgi apparatus) Closed in the default model.

15. MAR08257
   Tn-antigen + UDP-N-acetylglucosamine => core 6 + H+ + UDP  (Golgi apparatus)
   Genes: GCNT1 Closed in the default model.

16. MAR08258
   core 6 + UDP-galactose => F1alpha + H+ + UDP  (Golgi apparatus) Closed in the default model.

17. MAR08260
   Tn-antigen + UDP-N-acetyl-D-galactosamine => core 7 + H+ + UDP  (Golgi apparatus) Closed in the default model.

18. MAR08261
   Tn-antigen + UDP-galactose => core 8 + H+ + UDP  (Golgi apparatus) Closed in the default model.

19. Galnac Transferase, Golgi Apparatus, EC 2.4.1.41
   UDP-N-acetyl-D-galactosamine + Protein-Linked Serine Or Threonine Residue (O-Glycosylation Site) => H+ + Tn-antigen + UDP  (Golgi apparatus)
   Genes: GALNT7 or GALNT3 or GALNT12 or GALNT8 or GALNT15 or GALNT5 or GALNT6 or GALNT1 or GALNT2 or GALNT13 or GALNT14 or GALNT10 or GALNT11 or GALNT9 or GALNT4
   Evidence: PMID 10767557, 12417297, 12507512, 12634319, 15147861, 9765313 Closed in the default model.